One subsystem of phaeogem Ectocarpus sp3 FEMALE, a genome-scale metabolic model of Ectocarpus: 3 reactions and 6 genes.

1. (S)-2-acetolactate pyruvate-lyase (carboxylating)
   H+ + 2 pyruvate => (S)-2-acetolactate + CO2  (cytosol)
   Genes: Ecto_sp3_F_contig67_14774_1

2. (R)-2,3-Dihydroxy-3-methylbutanoate:NADP+ oxidoreductase (isomerizing)
   (S)-2-acetolactate + NADPH + H+ => (2R)-2,3-dihydroxy-3-methylbutanoate + NADP+  (cytosol)
   Genes: (Ecto_sp3_F_contig6834_14918_1) or (Ecto_sp3_F_contig2306_6989_1) or (Ecto_sp3_F_contig23506_7105_1) or (Ecto_sp3_F_contig23506_7105_1 and Ecto_sp3_F_contig6834_14918_1)

3. (R)-2,3-Dihydroxy-3-methylbutanoate hydro-lyase
   (2R)-2,3-dihydroxy-3-methylbutanoate => 3-methyl-2-oxobutanoate + H2O  (cytosol)
   Genes: Ecto_sp3_F_contig306_8972_1 and Ecto_sp3_F_contig6233_14264_1

Genes: Ecto_sp3_F_contig6834_14918_1, Ecto_sp3_F_contig2306_6989_1, Ecto_sp3_F_contig23506_7105_1, Ecto_sp3_F_contig67_14774_1, Ecto_sp3_F_contig306_8972_1, Ecto_sp3_F_contig6233_14264_1

Subsystem: pyruvate fermentation to isobutanol (engineered)